One subsystem of 1_BLASTP (AuReMe/MeneVal), a genome-scale metabolic model of an organism or community that the file does not name: 8 reactions and 7 genes.
The model file names no subsystems; reactions are grouped by the subsystem or pathway that their identifiers have in BiGG, VMH, KEGG or MetaCyc, so a group may be only a fragment of its pathway.

reaction | equation | compartment | EC | gene rule | PMID
Altronate hydrolase | D-altronate → H2O + 2-dehydro-3-deoxy-D-gluconate | cytosol | - | c3849 | -
2-dehydro-3-deoxygluconokinase | 2-dehydro-3-deoxy-D-gluconate + ATP → H+ + 2-dehydro-3-deoxy-D-gluconate 6-phosphate + ADP | cytosol | - | (c2176) or (c4337) | -
Beta-glucuronidase | H2O + a β-D-glucuronoside → an alcohol + D-glucopyranuronate | cytosol | - | c2009 | -
RXN-14693 | D-glucopyranuronate ⇌ aldehydo-D-glucuronate | cytosol | - | - | -
Uronate isomerase | aldehydo-D-glucuronate ⇌ D-fructuronate | cytosol | - | c3850 | -
D-mannonate oxidoreductase | D-mannonate + NAD+ ⇌ D-fructuronate + NADH + H+ | cytosol | - | c5403 | -
Uronate isomerase | aldehydo-D-galacturonate ⇌ D-tagaturonate | cytosol | - | c3850 | -
Mannonate dehydratase | D-mannonate → 2-dehydro-3-deoxy-D-gluconate + H2O | cytosol | - | c5402 | -

Subsystem: superpathway of hexuronide and hexuronate degradation